# Cardiolipin Biosynthesis CL(10:0/18:1(9Z)/18:1(11Z)/20:1(13Z)) (PW005754)

Organism: Saccharomyces cerevisiae S288C
Source: YMDB

## Proteins
Probable 1-acyl-sn-glycerol-3-phosphate acyltransferase (SLC1, YDL052C, P33333); Glycerol-3-phosphate O-acyltransferase 1 (GPT1, YBL011W, P32784); Glycerol-3-phosphate O-acyltransferase 2 (GPT2, YKR067W, P36148); Lysophospholipid acyltransferase (ALE1, YOR175C, Q08548); CDP-diacylglycerol--glycerol-3-phosphate 3-phosphatidyltransferase (PGS1, YCL004W, P25578); Phosphatidate cytidylyltransferase (CDS1, YBR029C, P38221); Cardiolipin synthase (CRD1, YDL142C, Q07560); Lipase 5 (TGL5, YOR081C, Q12043); Lipase 4 (TGL4, YKR089C, P36165); Phosphatidylglycerophosphatase GEP4, mitochondrial (GEP4, YHR100C, P38812); Taz1p (N1NWI7); Cld1p (N1P9W4); Mitochondrial distribution and morphology protein 35 (MDM35, YKL053C-A, O60200); Mitochondrial distribution and morphology protein 10 (MDM10, YAL010C, P18409); Maintenance of mitochondrial morphology protein 1 (MMM1, YLL006W, P41800); Mitochondrial distribution and morphology protein 34 (MDM34, YGL219C, P53083); Phosphatidate cytidylyltransferase, mitochondrial (TAM41, YGR046W, P53230); Protein UPS1, mitochondrial (UPS1, YLR193C, Q05776); Lysophosphatidic acid:oleoyl-CoA acyltransferase 1 (LOA1, YPR139C, Q06508); Mitochondrial distribution and morphology protein 12 (MDM12, YOL009C, Q92328)

## Metabolites
Coenzyme A; Glycerol 3-phosphate; Pyrophosphate; LPA(16:0/0:0); Cytidine triphosphate; Palmityl-CoA; Dihydroxyacetone phosphate; Cytidine monophosphate; NADPH; NADP; hexadec-2-enoyl-CoA; palmitoyl-CoA; hydron; water; phosphate; PA(16:0/16:1(9Z)); CL(10:0/18:1(9Z)/18:1(11Z)/20:1(13Z)); 1-MLCL(0:0/16:0/16:0/16:0); 2-MLCL(16:0/16:0/16:0/0:0); CDP-DG(10:0/18:1(9Z)); CDP-DG(18:1(11Z)/20:1(13Z)); PA(10:0/18:1(9Z)); PGP(16:0/16:0); PG(16:0/16:0); Glycerone phosphate

## Reactions of these enzymes among the pathway's metabolites
1. PA(10:0/18:1(9Z)) + Hydrogen Ion + Cytidine triphosphate => Pyrophosphate + CDP-DG(10:0/18:1(9Z)); enzyme: Phosphatidate cytidylyltransferase (CDS1), Phosphatidate cytidylyltransferase, mitochondrial (TAM41)
2. CDP-DG(10:0/18:1(9Z)) + Glycerol 3-phosphate => PGP(16:0/16:0) + Hydrogen Ion + Cytidine monophosphate; enzyme: CDP-diacylglycerol--glycerol-3-phosphate 3-phosphatidyltransferase (PGS1)
3. PGP(16:0/16:0) + water => phosphate + PG(16:0/16:0); enzyme: Phosphatidylglycerophosphatase GEP4, mitochondrial (GEP4)
4. PG(16:0/16:0) + CDP-DG(18:1(11Z)/20:1(13Z)) => Cytidine monophosphate + Hydrogen Ion + CL(10:0/18:1(9Z)/18:1(11Z)/20:1(13Z)); enzyme: Cardiolipin synthase (CRD1)
5. CL(10:0/18:1(9Z)/18:1(11Z)/20:1(13Z)) => 1-MLCL(0:0/16:0/16:0/16:0); enzyme: Cld1p (N1P9W4)
6. 2-MLCL(16:0/16:0/16:0/0:0) => CL(10:0/18:1(9Z)/18:1(11Z)/20:1(13Z)); enzyme: Taz1p (N1NWI7)